Pentose phosphate pathway in Gardnerella vaginalis 315-A
Subsystem of 879307.3 (emmamglass/Gardnerella_Pangenome), a genome-scale metabolic model of Gardnerella vaginalis 315-A. It holds 16 reactions and 23 genes.
The model file names no subsystems; reactions are grouped by the subsystem or pathway that their identifiers have in BiGG, VMH, KEGG or MetaCyc, so a group may be only a fragment of its pathway.
Gene identifiers with a prefix, such as gvh:HMPREF9231_0377, appear to be sequence matches in KEGG and can belong to other species.

1. Ribokinase, EC 2.7.1.15
   D-Ribose + ATP ⇌ ribose-5-phosphate + ADP + H+  (cytosol)
   Genes: gvh:HMPREF9231_0377 or gvh:HMPREF9231_0149 or phau:PH4a_17015 or gvg:HMPREF0421_20202 or mbj:KQ51_01759

2. 5-phosphoribose isomerase, EC 5.3.1.6
   ribose-5-phosphate ⇌ D-Ribulose5-phosphate  (cytosol)
   Genes: gvh:HMPREF9231_1170

3. Erythrose-4-Phosphate Epimerase, EC 5.1.3.1
   D-Ribulose5-phosphate ⇌ D-Xylulose5-phosphate  (cytosol)
   Genes: gvh:HMPREF9231_0758

4. D-Xylulose 5-Phosphate D-Glyceraldehyde-3-Phosphate-Lyase (Adding Phosphate; Acetyl-Phosphate-Forming), EC 4.1.2.22, 4.1.2.9
   Phosphate + D-Xylulose5-phosphate → H2O + Glyceraldehyde3-phosphate + Acetylphosphate  (cytosol)
   Genes: gvg:HMPREF0421_20576

5. Transaldolase, EC 2.2.1.2
   Sedoheptulose7-phosphate + Glyceraldehyde3-phosphate ⇌ D-fructose-6-phosphate + D-Erythrose4-phosphate  (cytosol)
   Genes: gvg:HMPREF0421_20790

6. D-Fructose 6-phosphate:D-glyceraldehyde-3-phosphate glycolaldehyde transferase, EC 2.2.1.1
   D-Xylulose5-phosphate + D-Erythrose4-phosphate ⇌ Glyceraldehyde3-phosphate + 6-O-phosphonato-beta-D-fructofuranose  (cytosol)
   Genes: apv:Apar_0129 or gvh:HMPREF9231_0780

7. Transketolase, EC 2.2.1.1
   D-Xylulose5-phosphate + alpha-D-Ribose 5-phosphate ⇌ Glyceraldehyde3-phosphate + Sedoheptulose7-phosphate  (cytosol)
   Genes: apv:Apar_0129 or gvh:HMPREF9231_0780

8. 2-Deoxy-D-Ribose-5-Phosphate Acetaldehyde-Lyase (D-Glyceraldehyde-3-Phosphate-Forming), EC 4.1.2.4
   deoxyribose-5-phosphate ⇌ Acetaldehyde + Glyceraldehyde3-phosphate  (cytosol)
   Genes: gvh:HMPREF9231_0152

9. Phosphogluconate Dehydrogenase (Decarboxylating), EC 1.1.1.351, 1.1.1.44
   NADP + 6-Phospho-D-gluconate ⇌ NADPH + CO2 + D-Ribulose5-phosphate  (cytosol)
   Genes: gvg:HMPREF0421_21329 or snu:SPNA45_01674 or gvg:HMPREF0421_20299

10. 5-phosphoribose pyrophosphorylase, EC 2.7.6.1
   ATP + ribose-5-phosphate ⇌ AMP + H+ + PRPP  (cytosol)
   Genes: gvg:HMPREF0421_21160 or gvh:HMPREF9231_0708

11. Gluconokinase, EC 2.7.1.12
   GLCN + ATP ⇌ ADP + H+ + 6-Phospho-D-gluconate  (cytosol)
   Genes: gvg:HMPREF0421_20297

12. 6-Phosphogluconolactonase, EC 3.1.1.31
   6-phospho-D-glucono-1-5-lactone + H2O ⇌ 6-Phospho-D-gluconate + H+  (cytosol)
   Genes: gvg:HMPREF0421_21328

13. Phosphoglucomutase, EC 5.4.2.2, 5.4.2.7
   Ribose 1-phosphate ⇌ alpha-D-Ribose 5-phosphate  (cytosol)
   Genes: gvh:HMPREF9231_1168 or jaz:YQ44_22100 or stur:STURON_00823

14. 2-Deoxy-D-ribose 1-phosphate 1,5-phosphomutase, EC 5.4.2.7
   deoxyribose-1-phosphate ⇌ deoxyribose-5-phosphate  (cytosol)
   Genes: jaz:YQ44_22100

15. Deoxyribokinase, EC 2.7.1.15
   deoxyribose-5-phosphate + ADP + H+ ⇌ Thyminose + ATP  (cytosol)
   Genes: gvh:HMPREF9231_0377 or gvh:HMPREF9231_0149 or phau:PH4a_17015 or gvg:HMPREF0421_20202 or mbj:KQ51_01759

16. 6-phosphoglucose dehydrogenase, EC 1.1.1.49
   NADP + beta-D-Glucose 6-phosphate ⇌ NADPH + H+ + 6-phospho-D-glucono-1-5-lactone  (cytosol)
   Genes: gvg:HMPREF0421_21326